762209.0 (lanl/friendlyNets): genome-scale metabolic model of Bifidobacterium callitrichos
File 762209.0.xml in the GitHub repository lanl/friendlyNets.

The model has 969 reactions, 916 metabolites and 667 genes. Metabolites by compartment: cytosol 811, extracellular space 105.
The model file names no subsystems; reactions are grouped by the subsystem or pathway that their identifiers have in BiGG, VMH, KEGG or MetaCyc, so a group may be only a fragment of its pathway.

Subsystems (reactions, genes):
- Reactions with no subsystem: 192, 169
- Transport: 117, 142
- Exchange and demand reactions: 108, 0
- Purine metabolism: 52, 43
- Pyrimidine metabolism: 31, 27
- Fatty acid biosynthesis: 24, 6
- Glycine, serine and threonine metabolism: 23, 26
- Phenylalanine, tyrosine and tryptophan biosynthesis: 18, 15
- Arginine and proline metabolism: 17, 11
- Cysteine and methionine metabolism: 16, 18
- Alanine, aspartate and glutamate metabolism: 15, 24
- Nicotinate and nicotinamide metabolism: 14, 15
- Folate biosynthesis: 13, 7
- Terpenoid backbone biosynthesis: 13, 7
- Porphyrin and chlorophyll metabolism: 13, 3
- Glycolysis / Gluconeogenesis: 13, 17
- Pentose and glucuronate interconversions: 12, 14
- Lysine biosynthesis: 12, 10
- Amino sugar and nucleotide sugar metabolism: 12, 11
- Galactose metabolism: 12, 16
- Starch and sucrose metabolism: 11, 15
- Pantothenate and CoA biosynthesis: 11, 8
- Valine, leucine and isoleucine biosynthesis: 11, 11
- Pentose phosphate pathway: 11, 11
- Ubiquinone and other terpenoid-quinone biosynthesis: 11, 7
- Histidine metabolism: 9, 9
- Riboflavin metabolism: 9, 5
- Thiamine metabolism: 9, 6
- Peptidoglycan biosynthesis: 8, 6
- One carbon pool by folate: 8, 6
- Vitamin B6 metabolism: 7, 6
- Streptomycin biosynthesis: 6, 7
- Citrate cycle (TCA cycle): 6, 5
- Valine, leucine and isoleucine degradation: 5, 3
- Glycerophospholipid metabolism: 5, 3
- Propanoate metabolism: 5, 8
- superpathway of chorismate metabolism: 4, 2
- Inositol phosphate metabolism: 4, 4
- Pyruvate metabolism: 4, 5
- Phenylalanine metabolism: 3, 11
- Carbon fixation in photosynthetic organisms: 3, 3
- Biotin metabolism: 3, 2
- D-Glutamine and D-glutamate metabolism: 3, 3
- Butanoate metabolism: 3, 6
- 6-hydroxymethyl-dihydropterin diphosphate biosynthesis II (Methanocaldococcus): 3, 0
- ubiquinol-8 biosynthesis (eukaryotic): 3, 0
- glycine biosynthesis II: 3, 0
- L-methionine biosynthesis I: 3, 0
- Taurine and hypotaurine metabolism: 2, 2
- Fatty Acid Degradation: 2, 2
- Methane metabolism: 2, 2
- Phosphonate and phosphinate metabolism: 2, 2
- Lipoic acid metabolism: 2, 1
- Nitrogen metabolism: 2, 1
- Fructose and mannose metabolism: 2, 2
- ATP biosynthesis: 2, 8
- Tyrosine metabolism: 2, 1
- adenosylcobalamin biosynthesis II (aerobic): 2, 1
- D-Alanine metabolism: 2, 3
- Sulfur metabolism: 2, 1
- Fatty acid elongation: 2, 2
- Glyoxylate and dicarboxylate metabolism: 2, 1
- long-chain fatty acid activation: 2, 4
- thiazole biosynthesis II (aerobic bacteria): 2, 3
- UDP-N-acetylmuramoyl-pentapeptide biosynthesis III (meso-diaminopimelate containing): 2, 0
- 2-aminoethylphosphonate degradation III: 2, 0
- S-adenosyl-L-methionine cycle I: 1, 1
- (aminomethyl)phosphonate degradation: 1, 1
- sporopollenin precursors biosynthesis: 1, 1
- ketogluconate metabolism: 1, 1
- L-lysine biosynthesis I: 1, 1
- glycerol degradation I: 1, 2
- Aminoacyl-tRNA biosynthesis: 1, 1
- glycerol degradation V: 1, 1
- Glutathione metabolism: 1, 2
- heterolactic fermentation: 1, 1
- Biosynthesis of unsaturated fatty acids: 1, 1
- enterobacterial common antigen biosynthesis: 1, 1
- aerobic respiration I (cytochrome c): 1, 2
- Benzoate degradation: 1, 2
- Glycerolipid metabolism: 1, 3
- Aminobenzoate degradation: 1, 2
- superpathway of histidine, purine, and pyrimidine biosynthesis: 1, 1
- superpathway of purine nucleotides de novo biosynthesis II: 1, 1
- pentose phosphate pathway (oxidative branch) I: 1, 1
- thiamine diphosphate biosynthesis I (E. coli): 1, 1
- base-degraded thiamine salvage: 1, 1
- pyruvate fermentation to acetate and lactate I: 1, 1
- methylerythritol phosphate pathway I: 1, 1
- glucosylglycerate biosynthesis I: 1, 2
- superpathway of fucose and rhamnose degradation: 1, 1
- glycogen degradation I: 1, 1
- Lysine degradation: 1, 0
- Tryptophan metabolism: 1, 0
- L-lysine degradation VII: 1, 0
- poly(ribitol phosphate) wall teichoic acid biosynthesis I (B. subtilis): 1, 0
- rubber biosynthesis: 1, 0
- trehalose biosynthesis I: 1, 0
- pyridoxal 5'-phosphate biosynthesis II: 1, 0
- L-histidine degradation V: 1, 0
- L-cysteine degradation II: 1, 0

Biomass reaction biomass: 0.00719528 Siroheme + 0.00719528 Calomide + 0.00309563 glycerol teichoic acid (n=45), linked, unsubstituted + 0.0251172 Phosphatidylglycerol dioctadecanoyl + 0.00309563 Stearoyllipoteichoic acid (n=24), linked, unsubstituted + 0.00719528 Sulfate + 0.00309563 Stearoyllipoteichoic acid (n=24), linked, glucose substituted + 0.0251172 phosphatidylethanolamine dioctadecanoyl + 0.00719528 Heme + 0.0251172 Stearoylcardiolipin (B. subtilis) + 0.00309563 Stearoyllipoteichoic acid (n=24), linked, N-acetyl-D-glucosamine + 0.00309563 glycerol teichoic acid (n=45), linked, D-ala substituted + 0.00309563 tcam + 0.00719528 Ca2+ + 0.00719528 GSH + 0.00309563 Stearoyllipoteichoic acid (n=24), linked, D-alanine substituted + 0.00309563 glycerol teichoic acid (n=45), linked, glucose substituted + 0.00719528 2-Demethylmenaquinone 8 + 0.0116907 dGTP + 0.00719528 S-Adenosyl-L-methionine + 0.409331 Glycine + 0.176189 L-Phenylalanine + RNA transcription + Protein biosynthesis + 0.161028 L-Proline + 0.00719528 Mn2+ + 0.00719528 Tetrahydrofolate + 0.00719528 FAD + 0.0544956 L-Tryptophan + 0.0151845 TTP + 0.0424026 GTP + 0.11104 L-Tyrosine + 0.186842 L-Threonine + 0.267561 L-Alanine + 0.0261242 CTP + 0.261005 L-Glutamine + 41.2914 ATP + 0.00719528 NADP + 0.056954 L-Cysteine + 0.00719528 Fe2+ + 0.00719528 BIOT + 0.193398 L-Arginine + 0.00719528 Putrescine + 0.34746 L-Leucine + 0.00719528 UDP-N-acetylglucosamine + 0.00719528 CoA + 0.00719528 ACP + 0.00719528 Spermidine + 0.148326 L-Aspartate + 0.00719528 TPP + 0.00719528 Mg + 0.00309563 Bactoprenyl diphosphate + 0.00719528 NAD + DNA replication + 0.261005 L-Glutamate + 0.00309563 Peptidoglycan polymer (n subunits) + 0.0151845 dATP + 0.00719528 FMN + 0.00719528 K+ + 0.216753 L-Serine + 0.00719528 Zn2+ + 0.00719528 Menaquinone 8 + 0.307716 L-Valine + 0.148326 L-Asparagine + 41.257 H+ + 0.0819482 L-Histidine + 0.113498 L-Methionine + 0.00719528 Cl- + 0.0116907 dCTP + 0.00719528 Riboflavin + 0.270429 L-Isoleucine + 0.0282247 UTP + 0.00719528 5-Methyltetrahydrofolate + 0.00719528 fe3 + 0.323695 L-Lysine + 0.00719528 10-Formyltetrahydrofolate + 0.00719528 Ubiquinone-8 + 0.00719528 Co2+ + 0.00719528 Cu2+ + 0.00719528 Pyridoxal phosphate => 0.00719528 Cobinamide + 0.00719528 Dimethylbenzimidazole + Biomass + 41.2498 Phosphate + 0.00719528 apo-ACP + 41.257 ADP + 0.0123825 Peptidoglycan polymer (n-1 subunits) + 45.354 H2O + 0.184897 PPi